One subsystem of Streptococcus_danieliae_DSM22233.comb (thh32/MiMiC2), a genome-scale metabolic model of Streptococcus danieliae: 6 reactions.
The model file names no subsystems; reactions are grouped by the subsystem or pathway that their identifiers have in BiGG, VMH, KEGG or MetaCyc, so a group may be only a fragment of its pathway.

1. ATP:N-acetyl-D-glucosamine 6-phosphotransferase, EC 2.7.1.59
   ATP + N-Acetyl-beta-D-glucosamine => H+ + ADP + N-Acetyl-D-glucosamine 6-phosphate  (cytosol)

2. N-Acetyl-D-glucosamine 1-phosphate 1,6-phosphomutase, EC 5.4.2.3, 2.7.5.2
   N-Acetyl-D-glucosamine 6-phosphate <=> N-Acetyl-D-glucosamine1-phosphate  (cytosol)

3. UTP:N-acetyl-alpha-D-glucosamine-1-phosphate uridylyltransferase, EC 2.7.7.23
   UTP + N-Acetyl-D-glucosamine1-phosphate <=> PPi + UDP-N-acetylglucosamine  (cytosol)

4. UDP-N-acetyl-D-glucosamine 2-epimerase, EC 5.1.3.14
   UDP-N-acetylglucosamine <=> UDP-N-acetyl-D-mannosamine  (cytosol)
   MetaNetX MNXR105024

5. Phosphoenolpyruvate:UDP-N-acetyl-D-glucosamine 1-carboxyvinyl-transferase, EC 2.5.1.7
   Phosphoenolpyruvate + UDP-N-acetylglucosamine => Phosphate + UDP-N-acetylglucosamine enolpyruvate  (cytosol)
   KEGG R00660; MetaNetX MNXR105032

6. UDP-N-acetylmuramate:NADP+ oxidoreductase, EC 1.3.1.98, 1.1.1.158
   H+ + NADH + UDP-N-acetylglucosamine enolpyruvate => NAD + UDP-MurNAc  (cytosol)
   MetaNetX MNXR108012

Subsystem: Amino sugar and nucleotide sugar metabolism